A KEGG organism pathway
Organism: Cronobacter sakazakii ATCC BAA-894 (Prokaryotes > Bacteria > Enterobacteria > Cronobacter)
Derived from the reference map by orthology, which does not show that the pathway is active here.

Reactions
  Urea => Urea-1-carboxylate. ATP + Urea + HCO3- <=> ADP + Orthophosphate + Urea-1-carboxylate (R00774, EC 6.3.4.6). Catalysed by urea/guanidine carboxylase: ESA_01768.
  Urea-1-carboxylate => CO2. Urea-1-carboxylate + H2O <=> 2 CO2 + 2 Ammonia (R00005, EC 3.5.1.54). Catalysed by allophanate hydrolase: ESA_01767.
  ATP + Guanidine + HCO3- <=> ADP + Orthophosphate + Carboxyguanidine (R13626, EC 6.3.4.26). Catalysed by urea/guanidine carboxylase: ESA_01768.

This pathway is Atrazine degradation - Cronobacter sakazakii ATCC BAA-894.
KEGG pathway esa00791
Class: Metabolism > Xenobiotics biodegradation and metabolism
